A KEGG organism pathway
Organism: Rhizobium oryzihabitans (Prokaryotes > Bacteria > Alphaproteobacteria > Rhizobium)
The steps and any description are KEGG's general ones. This genome's genes are matched to them by orthology.

[Reactions]
- Nitrous oxide => Nitrogen. Nitrogen + 2 Ferricytochrome c + H2O <=> Nitrous oxide + 2 Ferrocytochrome c + 2 H+ (R02804, EC 1.7.2.4). Catalysed by nitrous-oxide reductase: nosZ (G3A56_26655).
- Nitrite => Ammonia. Ammonia + 3 NAD+ + 2 H2O <=> Nitrite + 3 NADH + 3 H+ (R00787, EC 1.7.1.4). Catalysed by nitrite reductase [NAD(P)H] large subunit: G3A56_21515.

Name of this pathway: Nitrogen cycle - Rhizobium oryzihabitans
KEGG pathway roy01310
Class: Pathway map
